AGORA2 Escherichia coli EC1737: Naphthalene degradation
Organism: Escherichia coli EC1737
5 reactions and 3 genes.

1. salicylate,NADH:oxygen oxidoreductase, EC 1.14.13.1
   4-Hydroxymethylsalicylate + 2 H+ + NADH + O2 → 4-Hydroxymethylcatechol + CO2 + H2O + NAD+  (cytosol)
   Genes: WP_000170147.1

2. salicylate,NADH:oxygen oxidoreductase, EC 1.14.13.1
   2 H+ + m-Cresotic acid + NADH + O2 → 4-Methylcatechol + CO2 + H2O + NAD+  (cytosol)
   Genes: WP_000170147.1

3. Spore photoproduct lyase (EC 4.1.99.-)
   2-Methylnaphthalene + Fumarate → Naphthyl-2-methyl-succinic acid  (cytosol)
   Genes: WP_001076997.1

4. Acetyl-CoA:acetoacetyl-CoA transferase, alpha subunit (EC 2.8.3.8), EC 2.8.3.-
   Naphthyl-2-methyl-succinic acid + Succinyl-CoA ⇌ Naphthyl-2-methyl-succinyl-CoA + Succinate  (cytosol)
   Genes: BD82_RS11730 and BD82_RS11730

5. salicylate,NADH:oxygen oxidoreductase, EC 1.14.13.1
   3-Methylsalicylate + 2 H+ + NADH + O2 → 3-Methylcatechol + CO2 + H2O + NAD+  (cytosol)
   Genes: WP_000170147.1